Propanoate metabolism in Listeria monocytogenes serotype 1/2a str. 10-0933
Subsystem of 1196169.3 (emmamglass/PATHGENN), a genome-scale metabolic model of Listeria monocytogenes serotype 1/2a str. 10-0933. It holds 12 reactions and 26 genes.
The model file names no subsystems; reactions are grouped by the subsystem or pathway that their identifiers have in BiGG, VMH, KEGG or MetaCyc, so a group may be only a fragment of its pathway.
Identifiers like llm:llmg_0627 are KEGG genes, often of other species, which seem to stand in for this genome's matching genes.

reaction | equation | compartment | EC | gene rule | PMID
rxn35418_c: ATP:propanoate adenyltransferase | Propionate + ATP → Propionyladenylate + PPi | cytosol | 6.2.1.1, 6.2.1.17 | llm:llmg_0627 or lmn:LM5578_0140 | -
rxn35424_c: Propionyladenylate:Coa Propionyltransferase | CoA + Propionyladenylate ⇌ AMP + H+ + Propionyl-CoA | cytosol | 6.2.1.1, 6.2.1.17 | llm:llmg_0627 or lmn:LM5578_0140 | -
rxn28107_c: PTAALT-RXN | Phosphate + Propionyl-CoA ⇌ CoA + Propionyl phosphate | cytosol | 2.3.1.-, 2.3.1.222, 2.3.1.8 | rtg:NCTC13098_06494 or lmo:lmo2103 or lia:JL58_06030 or lmo:lmo1160 | -
rxn28091_c: ATP:propanoate phosphotransferase | ATP + Propionate ⇌ Propionyl phosphate + ADP | cytosol | 2.7.2.1, 2.7.2.15 | achr:C2U31_11105 or lmn:LM5578_1241 or lmoq:LM6179_2332 | -
rxn01056_c: Lactoyl-Coa:Propanoate Coa-Transferase | Lactoyl-CoA + Propionate ⇌ Propionyl-CoA + L-Lactate | cytosol | 2.8.3.-, 2.8.3.1 | lmn:LM5578_2375 | -
rxn35425_c: 2-Oxobutanoate formate lyase | CoA + 2-Oxobutyrate ⇌ Formate + Propionyl-CoA | cytosol | 2.3.1.-, 2.3.1.54 | lmo:lmo1917 or lmo:lmo1406 | -
rxn31866_c: (2S,3R)-3-Hydroxybutane-1,2,3-tricarboxylate pyruvate-lyase | Methylisocitrate ⇌ Pyruvate + Succinate | cytosol | 4.1.3.30 | cio:CEQ15_06845 | -
rxn00741_c: 2-Hydroxybutyrate:NAD+ oxidoreductase | 2-Hydroxybutyrate + NAD ⇌ NADH + H+ + 2-Oxobutyrate | cytosol | 1.1.1.27 | tvu:AB849_006125 or lmh:LMHCC_1035 or lmo:lmo0210 or lmn:LM5578_1814 | -
rxn15325_c: Propane-1,2-Diol Hydro-Lyase | (2S)-propane-1,2-diol → H2O + Propanal | cytosol | 4.2.1.28 | cale:FDN13_09670 or lmo:lmo1154 or lmo:lmo1153 or lmr:LMR479A_1176 | -
rxn01710_c: Propane-1,3-diol:NAD+ 1-oxidoreductase | Propanal + NADH + H+ ⇌ Optal + NAD | cytosol | 1.1.1.1, 1.1.1.202 | lmn:LM5578_1244 or lmt:LMRG_00609 or yel:LC20_02023 | -
rxn00748_c: Glycerone-Phosphate Phosphate-Lyase (Methylglyoxal-Forming) | Glycerone-phosphate → Phosphate + 2-Oxopropanal | cytosol | 4.2.3.3 | lmo:lmo1906 | -
rxn26078_c: R02528 | NADPH + H+ + 2-Oxopropanal ⇌ Acetol + NADP | cytosol | 1.1.1.- | lmo:lmo0554 | -

Genes: llm:llmg_0627, lmn:LM5578_0140, achr:C2U31_11105, lmn:LM5578_1241, lmoq:LM6179_2332, lmn:LM5578_1244, lmt:LMRG_00609, yel:LC20_02023, cio:CEQ15_06845, tvu:AB849_006125, lmh:LMHCC_1035, lmo:lmo0210, lmn:LM5578_1814, rtg:NCTC13098_06494, lmo:lmo2103, lia:JL58_06030, lmo:lmo1160, lmn:LM5578_2375, lmo:lmo1917, lmo:lmo1406, cale:FDN13_09670, lmo:lmo1154, lmo:lmo1153, lmr:LMR479A_1176, lmo:lmo1906, lmo:lmo0554